SRR9220613.asm1 (Gibbons-Lab/2021_microbiome_course_data): Glyoxylate and dicarboxylate metabolism
Organism: an organism or community that the file does not name
5 reactions and 8 genes.
The model file names no subsystems; reactions are grouped by the subsystem or pathway that their identifiers have in BiGG, VMH, KEGG or MetaCyc, so a group may be only a fragment of its pathway.

1. 2-dehydro-3-deoxy-phosphogluconate aldolase (DDPGA), EC 4.1.3.16, 4.1.3.42
   4 Hydroxy 2 oxoglutarate <=> Glyoxylate + Pyruvate  (cytosol)
   Genes: k141_18_410 or k141_36_410
   Rhea 18169, 18170; KEGG R00470; MetaNetX MNXR97219

2. Glyoxylate oxidase (GLXO1)
   Glyoxylate + H2O + NAD+ => 2 H+ + NADH + Oxalate  (cytosol)
   Genes: k141_16_313
   MetaNetX MNXR100304

3. Glycolate oxidase (GLYCTO1), EC 1.1.3.15
   Glycolate + O2 => Glyoxylate + Hydrogen peroxide  (cytosol)
   Genes: k141_39_116
   Rhea 25311, 25312; KEGG R00475; MetaNetX MNXR100338

4. (3R)-3-Hydroxybutanoyl-CoA hydro-lyase (HBCHLR), EC 4.2.1.55
   (R)-3-Hydroxybutyryl-CoA <=> Crotonoyl-CoA + H2O  (cytosol)
   Genes: k141_22_365 or k141_22_405 or k141_22_406
   MetaNetX MNXR94890

5. Tartronate semialdehyde reductase (NADP) (TRSARyr)
   2-Hydroxy-3-oxopropanoate + H+ + NADPH => (R)-Glycerate + NADP+  (cytosol)
   Genes: k141_22_144